One subsystem of Path2Models BMID000000142011, a genome-scale metabolic model of Herbaspirillum seropedicae (strain SmR1): 1 reaction and 4 genes.
The model assigns no subsystems; reactions are grouped by the KEGG pathway of their KEGG reaction, so a group may be only a fragment of its pathway. Arrows are two-way because the pipeline did not curate directions.

reaction | equation | compartment | EC | gene rule | PMID
dTDPglucose 4,6-hydro-lyase | H2O + dTDP-4-dehydro-6-deoxy-alpha-D-glucose ⇌ dTDP-alpha-D-glucose | intracellular | 4.2.1.46 | Hsero_4410 or MetaCyc_GCTT_4222_MONOMER or MetaCyc_GCTT_4408_MONOMER or MetaCyc_GCTT_4410_MONOMER | -

Genes: Hsero_4410, MetaCyc_GCTT_4222_MONOMER, MetaCyc_GCTT_4408_MONOMER, MetaCyc_GCTT_4410_MONOMER

Subsystem: Biosynthesis of vancomycin group antibiotics